One subsystem of SRR9206140.asm1 (Gibbons-Lab/2021_microbiome_course_data), a genome-scale metabolic model of an organism or community that the file does not name: 8 reactions and 3 genes.
The model file names no subsystems; reactions are grouped by the subsystem or pathway that their identifiers have in BiGG, VMH, KEGG or MetaCyc, so a group may be only a fragment of its pathway.

- 2-C-methyl-D-erythritol 2,4-cyclodiphosphate + 2 Reduced ferredoxin -> 2 Oxidized ferredoxin + H2O + Hmbpp c in the cytosol. HMEDS, encoded by k141_137_54.
- 2 H+ + Hmbpp c + NADH -> H2O + Isopentenyl diphosphate + NAD+ in the cytosol. HMEDR, no gene assigned.
- Farnesyl diphosphate + 7 Isopentenyl diphosphate -> (E,E,E,E,E,E,E,Z,Z) Decaprenyl diphosphate + 7 Diphosphate in the cytosol. DCPDPS, no gene assigned.
- (E,E,E,E,E,E,E,Z,Z) Decaprenyl diphosphate + Isopentenyl diphosphate + H+ -> Diphosphate + Undecaprenyl diphosphate in the cytosol. UDPDPS2, encoded by k141_112_10.
- Farnesyl diphosphate + 7 Isopentenyl diphosphate -> All trans Decaprenyl diphosphate + 7 Diphosphate in the cytosol. Decaprenyl synthase (EC 2.5.1.91), encoded by k141_112_10 or k141_1_13.
- All trans Decaprenyl diphosphate + Isopentenyl diphosphate + H+ -> Diphosphate + Undecaprenyl diphosphate in the cytosol. Undecaprenyl-diphosphate synthase, encoded by k141_112_10.
- Geranylgeranyl diphosphate + 7 Isopentenyl diphosphate + H+ -> 7 Diphosphate + Undecaprenyl diphosphate in the cytosol. IPDPUDCT, encoded by k141_112_10.
- 2-C-methyl-D-erythritol 2,4-cyclodiphosphate + H+ -> 1-hydroxy-2-methyl-2-(E)-butenyl 4-diphosphate + H2O in the cytosol. 2C-methyl-D-erythritol 2,4 cyclodiphosphate dehydratase, encoded by k141_137_54.

Subsystem: Polyprenyl Metabolism